Path2Models BMID000000141661: genome-scale metabolic model of Yersinia pseudotuberculosis serotype I (strain IP32953)
Generated automatically from KEGG and MetaCyc with the SuBliMinaL Toolbox for the Path2Models project (PMID 24180668). The file also holds 1182 placeholder transport steps without genes, one for each metabolite, which are not listed.

The model has 1249 reactions, 2306 metabolites and 761 genes. Metabolites by compartment: intracellular 1137, extracellular 1136, biomass 33.
The model assigns no subsystems; reactions are grouped by the KEGG pathway of their KEGG reaction, so a group may be only a fragment of its pathway. Arrows are two-way because the pipeline did not curate directions.

Subsystems (reactions, genes):
- Purine metabolism: 98, 78
- Pyrimidine metabolism: 76, 52
- Arginine and proline metabolism: 52, 40
- Amino sugar and nucleotide sugar metabolism: 51, 48
- Glycolysis / Gluconeogenesis: 45, 46
- Cysteine and methionine metabolism: 44, 32
- Pyruvate metabolism: 39, 51
- Glycine, serine and threonine metabolism: 33, 34
- Fatty acid degradation: 33, 11
- Alanine, aspartate and glutamate metabolism: 31, 31
- Phenylalanine, tyrosine and tryptophan biosynthesis: 31, 24
- Glycerophospholipid metabolism: 29, 24
- Methane metabolism: 28, 42
- Fatty acid biosynthesis: 28, 19
- Ubiquinone and other terpenoid-quinone biosynthesis: 28, 20
- Pentose phosphate pathway: 27, 33
- Fructose and mannose metabolism: 27, 28
- Galactose metabolism: 27, 20
- Carbon fixation pathways in prokaryotes: 27, 52
- Pentose and glucuronate interconversions: 27, 29
- Folate biosynthesis: 27, 18
- Starch and sucrose metabolism: 26, 26
- One carbon pool by folate: 26, 16
- Citrate cycle (TCA cycle): 25, 34
- Fatty acid elongation: 25, 10
- Aminoacyl-tRNA biosynthesis: 25, 26
- Glyoxylate and dicarboxylate metabolism: 24, 27
- Valine, leucine and isoleucine biosynthesis: 24, 17
- Reactions with no subsystem: 22, 51
- Tyrosine metabolism: 21, 19
- Porphyrin and chlorophyll metabolism: 21, 20
- Carbon fixation in photosynthetic organisms: 20, 23
- Pantothenate and CoA biosynthesis: 20, 21
- Lipopolysaccharide biosynthesis: 20, 16
- Valine, leucine and isoleucine degradation: 19, 16
- Histidine metabolism: 19, 16
- Nicotinate and nicotinamide metabolism: 19, 15
- Propanoate metabolism: 18, 16
- Glutathione metabolism: 17, 15
- Butanoate metabolism: 17, 29
- Vitamin B6 metabolism: 17, 8
- Nitrogen metabolism: 16, 15
- Biotin metabolism: 16, 17
- Lysine biosynthesis: 15, 15
- Terpenoid backbone biosynthesis: 15, 11
- Sulfur metabolism: 14, 14
- Peptidoglycan biosynthesis: 14, 10
- Inositol phosphate metabolism: 13, 9
- Phenylalanine metabolism: 13, 12
- Selenocompound metabolism: 12, 15
- Thiamine metabolism: 12, 12
- Riboflavin metabolism: 12, 9
- Benzoate degradation: 11, 12
- Lysine degradation: 10, 10
- Tryptophan metabolism: 10, 7
- Cyanoamino acid metabolism: 10, 9
- Glycerolipid metabolism: 10, 12
- beta-Alanine metabolism: 10, 8
- Biosynthesis of unsaturated fatty acids: 9, 15
- Ascorbate and aldarate metabolism: 7, 9
- D-Glutamine and D-glutamate metabolism: 7, 10
- Chlorocyclohexane and chlorobenzene degradation: 7, 2
- Chloroalkane and chloroalkene degradation: 7, 4
- Aminobenzoate degradation: 6, 7
- C5-Branched dibasic acid metabolism: 6, 12
- Dioxin degradation: 6, 3
- Taurine and hypotaurine metabolism: 6, 9
- Streptomycin biosynthesis: 6, 6
- Lipoic acid metabolism: 6, 3
- Geraniol degradation: 5, 5
- Phosphonate and phosphinate metabolism: 5, 8
- alpha-Linolenic acid metabolism: 5, 3
- Sphingolipid metabolism: 5, 3
- Isoquinoline alkaloid biosynthesis: 4, 4
- Ether lipid metabolism: 4, 1
- Arachidonic acid metabolism: 4, 3
- Toluene degradation: 4, 3
- Limonene and pinene degradation: 4, 4
- Phenylpropanoid biosynthesis: 4, 3
- Glucosinolate biosynthesis: 3, 3
- Xylene degradation: 3, 3
- Butirosin and neomycin biosynthesis: 3, 3
- Polycyclic aromatic hydrocarbon degradation: 3, 1
- Nitrotoluene degradation: 3, 1
- Biosynthesis of siderophore group nonribosomal peptides: 2, 2
- Novobiocin biosynthesis: 2, 4
- Tropane, piperidine and pyridine alkaloid biosynthesis: 2, 3
- Fluorobenzoate degradation: 2, 1
- D-Alanine metabolism: 2, 3
- Polyketide sugar unit biosynthesis: 2, 2
- Naphthalene degradation: 2, 2
- Ethylbenzene degradation: 2, 4
- Caprolactam degradation: 2, 2
- Glycosphingolipid biosynthesis - ganglio series: 2, 1
- Retinol metabolism: 2, 1
- Glycosaminoglycan degradation: 2, 1
- Atrazine degradation: 1, 3
- Synthesis and degradation of ketone bodies: 1, 1
- Betalain biosynthesis: 1, 1
- Indole alkaloid biosynthesis: 1, 1
- Benzoxazinoid biosynthesis: 1, 1
- Biosynthesis of vancomycin group antibiotics: 1, 1
- Tetracycline biosynthesis: 1, 4
- Aflatoxin biosynthesis: 1, 4
- Biosynthesis of type II polyketide products: 1, 2
- Linoleic acid metabolism: 1, 1
- Zeatin biosynthesis: 1, 1
- Biosynthesis of ansamycins: 1, 3

Biomass reaction BIOMASS_REACTION: glycine + L-tyrosine zwitterion + L-aspartate(1-) + L-lysinium(1+) + L-threonine zwitterion + L-isoleucine zwitterion + L-leucine zwitterion + L-valine zwitterion + L-argininium(1+) + L-asparagine zwitterion + glutamate(1-) + L-glutamine zwitterion + L-proline + L-histidine zwitterion + L-alanine zwitterion + L-serine + L-cysteine zwitterion + L-methionine zwitterion + L-phenylalanine + L-tryptophan zwitterion + AMP + GMP(3-) + CMP + UMP(2-) + dAMP + dGMP(2-) + dCMP(2-) + dTMP + glycogen + ATP => ADP + phosphate + biomass